KBase model GCF_000015125.1, a genome-scale metabolic model of Chlorobium phaeobacteroides DSM 266: subsystems with one or two reactions
The model file names no subsystems; reactions are grouped by the subsystem or pathway that their identifiers have in BiGG, VMH, KEGG or MetaCyc, so a group may be only a fragment of its pathway.

Biosynthesis of siderophore group nonribosomal peptides
1. Isochorismate pyruvate-hydrolase (rxn02177_c0), EC 3.3.2.1
   H2O + Isochorismate → Pyruvate + 2,3-Dihydroxy-2,3-dihydrobenzoate  (cytosol)
   Genes: CPHA266_RS02740

Phenylalanine metabolism
1. 2-phenylacetamide amidohydrolase (rxn01843_c0), EC 3.5.1.4
   H2O + H+ + 2-Phenylacetamide ⇌ NH3 + PACT  (cytosol)
   Genes: CPHA266_RS09865
2. L-Phenylalanine:2-oxoglutarate aminotransferase (rxn00493_c0), EC 2.6.1.1, 2.6.1.5, 2.6.1.57
   2-Oxoglutarate + L-Phenylalanine ⇌ L-Glutamate + Phenylpyruvate  (cytosol)
   Genes: CPHA266_RS07265

superpathway of (Kdo)2-lipid A biosynthesis
1. D-arabinose-5-phosphate aldose-ketose-isomerase (rxn01117_c0), EC 5.3.1.13
   D-Arabinose5-phosphate ⇌ D-Ribulose5-phosphate  (cytosol)
   Genes: CPHA266_RS02090

(aminomethyl)phosphonate degradation
1. diphosphate phosphohydrolase (rxn00001_c0), EC 3.6.1.1
   H2O + PPi → 2 Phosphate + H+  (cytosol)
   Genes: CPHA266_RS06105

Methionine Metabolism
1. L-Serine hydro-lyase (adding homocysteine) (rxn00953_c0), EC 4.2.1.22
   L-Serine + Homocysteine ⇌ H2O + Cystathionine  (cytosol)
   Genes: CPHA266_RS11805

Cysteine Metabolism
1. O3-acetyl-L-serine:thiosulfate 2-amino-2-carboxyethyltransferase (reducing, L-cysteine-forming) (rxn05733_c0), EC 2.5.1.47, 2.5.1.49
   H2S2O3 + O-Acetyl-L-serine + trdrd → Acetate + H+ + Sulfite + L-Cysteine + trdox  (cytosol)
   Genes: CPHA266_RS12250

Transport, Vacuolar
1. H2Ot5 (rxn05319_c0)
   H2O [cytosol] → H2O [extracellular space]

Inositol phosphate metabolism
1. 1D-myo-Inositol 1-phosphate phosphohydrolase (rxn00881_c0), EC 3.1.3.25
   H2O + Inositol 1-phosphate → Phosphate + L-Inositol  (cytosol)
   Genes: CPHA266_RS02830
2. 1D-myo-Inositol 4-phosphate phosphohydrolase (rxn00882_c0), EC 3.1.3.25
   H2O + Inositol 4-phosphate → Phosphate + L-Inositol  (cytosol)
   Genes: CPHA266_RS02830

Purine and Pyrimidine Biosynthesis
1. dihydroorotic acid (menaquinone-8) (rxn08336_c0), EC 1.3.3.1
   S-Dihydroorotate + Menaquinone 8 → Orotate + Menaquinol 8  (cytosol)
   Genes: CPHA266_RS03080 and CPHA266_RS11915

superpathway of phospholipid biosynthesis I (bacteria)
1. acyl-CoA:sn-glycerol-3-phosphate 1-O-acyltransferase (rxn10204_c0), EC 2.3.1.15
   Glycerol-3-phosphate + strcoa → CoA + 1-octadecanoyl-sn-glycerol 3-phosphate  (cytosol)
   Genes: CPHA266_RS12895 and CPHA266_RS13370

Carbon fixation in photosynthetic organisms
1. Sedoheptulose 1,7-bisphosphate D-glyceraldehyde-3-phosphate-lyase (rxn01334_c0), EC 4.1.2.-, 4.1.2.13
   Sedoheptulose 1,7-bisphosphate ⇌ Glycerone-phosphate + D-Erythrose4-phosphate  (cytosol)
   Genes: CPHA266_RS06835
2. D-Fructose 6-phosphate:D-glyceraldehyde-3-phosphate glycolaldehyde transferase (rxn00785_c0), EC 2.2.1.1
   D-fructose-6-phosphate + Glyceraldehyde3-phosphate ⇌ D-Xylulose5-phosphate + D-Erythrose4-phosphate  (cytosol)
   Genes: CPHA266_RS11190 or CPHA266_RS06030 or CPHA266_RS05285

Aminobenzoate degradation
1. Acylamide aminohydrolase (rxn03869_c0), EC 3.5.1.4
   H2O + Benzamide → NH3 + Benzoate  (cytosol)
   Genes: CPHA266_RS09865
2. 4-Nitrophenyl phosphate phosphohydrolase (rxn02166_c0), EC 3.1.3.1, 3.1.3.2, 3.1.3.41
   H2O + 4-Nitrophenyl phosphate → Phosphate + PNP  (cytosol)
   Genes: CPHA266_RS12050 and CPHA266_RS09055 and CPHA266_RS14460 and CPHA266_RS13965 and CPHA266_RS14445

Galactose metabolism
1. ATP:D-tagatose-6-phosphate 1-phosphotransferase (rxn02314_c0), EC 2.7.1.11, 2.7.1.144, 2.7.1.56
   ATP + D-Tagatose 6-phosphate ⇌ ADP + H+ + D-Tagatose 1,6-biphosphate  (cytosol)
   Genes: CPHA266_RS03060 and CPHA266_RS13455
2. UDPglucose 4-epimerase (rxn00214_c0), EC 5.1.3.2
   UDP-glucose ⇌ UDP-galactose  (cytosol)
   Genes: CPHA266_RS09010 and CPHA266_RS10355 and CPHA266_RS13550

Lipoic acid metabolism
1. ATP:lipoate adenylyltransferase (rxn07584_c0), EC 2.7.7.63
   ATP + Lipoate ⇌ PPi + Lipoyl-AMP  (cytosol)
   Genes: CPHA266_RS08600

superoxide radicals degradation
1. Superoxide:superoxide oxidoreductase (rxn00206_c0), EC 1.15.1.1
   2 H+ + 2 O2- → O2 + H2O2  (cytosol)
   Genes: CPHA266_RS05115

superpathway of chorismate metabolism
1. GTP 7,8-8,9-dihydrolase (rxn00299_c0), EC 3.5.4.16
   H2O + GTP → Formate + H+ + 7,8-Dihydroneopterin 3'-triphosphate  (cytosol)
   Genes: CPHA266_RS05085
2. 1,4-dihydroxy-2-naphthoate octaprenyltransferase (rxn08333_c0), EC 2.5.1.74
   1-4-Dihydroxy-2-naphthoate + Farnesylfarnesylgeraniol → CO2 + PPi + 2-Demethylmenaquinol 8  (cytosol)

Lysine degradation
1. 6-Amino-2-oxohexanoate cyclation (rxn02916_c0)
   2-Oxo-6-aminocaproate → H2O + H+ + delta1-Piperideine-2-carboxylate  (cytosol)
2. Butanoyl-CoA:(acceptor) 2,3-oxidoreductase (rxn00868_c0), EC 1.3.1.44, 1.3.8.1
   NADH + H+ + Crotonyl-CoA → NAD + Butyryl-CoA  (cytosol)
   Genes: CPHA266_RS08840

Alternate Carbon Metabolism
1. Acetyl-CoA:maltose O-acetyltransferase (rxn01133_c0), EC 2.3.1.79
   Acetyl-CoA + Maltose → CoA + Acetyl-maltose  (cytosol)
   Genes: CPHA266_RS13565

Citric Acid Cycle
1. fumarate reductase (rxn08527_c0), EC 1.3.99.1
   Fumarate + Menaquinol 8 ⇌ Succinate + Menaquinone 8  (cytosol)
   Genes: (CPHA266_RS00925 and CPHA266_RS00540) or (CPHA266_RS00925 and CPHA266_RS00540 and CPHA266_RS00535 and CPHA266_RS00920)
2. fumarate reductase (rxn08528_c0), EC 1.3.99.1
   Fumarate + 2-Demethylmenaquinol 8 ⇌ Succinate + 2-Demethylmenaquinone 8  (cytosol)
   Genes: (CPHA266_RS00925 and CPHA266_RS00540) or (CPHA266_RS00920 and CPHA266_RS00925 and CPHA266_RS00535 and CPHA266_RS00540)

Oxidoreduction of electron transfer metabolites
1. NADH dehydrogenase (ubiquinone-8 & 3.5 protons) (rxn10122_c0), EC 1.6.5.3
   NADH [cytosol] + 4.5 H+ [cytosol] + Ubiquinone-8 [cytosol] ⇌ NAD [cytosol] + 3.5 H+ [extracellular space] + Ubiquinol-8 [cytosol]
   Genes: CPHA266_RS05020 and CPHA266_RS05060 and CPHA266_RS05010 and CPHA266_RS05050 and CPHA266_RS05015 and CPHA266_RS05055 and CPHA266_RS05025 and CPHA266_RS05035 and CPHA266_RS05040 and CPHA266_RS05030 and CPHA266_RS05045

rubber biosynthesis
1. Farnesyl diphosphate:Isopentenyl diphosphate farnesyl cistransferase (rxn03843_c0), EC 2.5.1.-
   Isopentenyldiphosphate + Farnesyldiphosphate → PPi + H+ + trans,trans,cis-Geranylgeranyl diphosphate  (cytosol)
   Genes: CPHA266_RS02070

Lipid A-core biosynthesis (E. coli K-12)
1. heptosyltransferase I (LPS core synthesis) (rxn08710_c0), EC 2.4.-.-
   3 H+ + kdo2-lipid a + ADP-L-glycero-D-manno-heptose → ADP + heptosyl-kdo2-lipidA  (cytosol)
2. heptosyltransferase II (LPS core synthesis) (rxn08711_c0), EC 2.-.-.-
   ADP-L-glycero-D-manno-heptose + heptosyl-kdo2-lipidA ⇌ ADP + heptosyl-heptosyl-kdo2-lipidA  (cytosol)
   Genes: CPHA266_RS13020

heterolactic fermentation
1. rxn11040 (rxn11040_c0), EC 1.1.1.343, 1.1.1.44
   NAD + 6-Phospho-D-gluconate ⇌ NADH + CO2 + D-Ribulose5-phosphate  (cytosol)
   Genes: CPHA266_RS11205

ATP biosynthesis
1. F(1)-ATPase (rxn10042_c0), EC 3.6.3.14, 7.1.2.2
   ADP [cytosol] + Phosphate [cytosol] + 4 H+ [extracellular space] ⇌ H2O [cytosol] + ATP [cytosol] + 3 H+ [cytosol]
   Genes: CPHA266_RS13185 and CPHA266_RS14055 and CPHA266_RS00240 and CPHA266_RS00235 and CPHA266_RS14035 and CPHA266_RS13190

adenosylcobalamin biosynthesis II (aerobic)
1. S-adenosyl-L-methionine:uroporphyrinogen-III C-methyltransferase (rxn05005_c0), EC 2.1.1.107
   S-Adenosyl-L-methionine + UroporphyrinogenIII ⇌ S-Adenosyl-homocysteine + H+ + Precorrin 1  (cytosol)
   Genes: CPHA266_RS00755
2. S-adenosyl-L-methionine:precorrin-1 C-methyltransferase (rxn05006_c0), EC 2.1.1.107
   S-Adenosyl-L-methionine + Precorrin 1 ⇌ S-Adenosyl-homocysteine + Precorrin 2  (cytosol)
   Genes: CPHA266_RS00755

D-Alanine metabolism
1. alanine racemase (rxn00283_c0), EC 5.1.1.1
   L-Alanine ⇌ D-Alanine  (cytosol)
   Genes: CPHA266_RS11825
2. D-AlanineD-Alanine ligase (ADP-forming) (rxn00851_c0), EC 6.3.2.4
   ATP + 2 D-Alanine → ADP + Phosphate + H+ + Ala-Ala  (cytosol)

Butanoate metabolism
1. Acetoacetate:CoA ligase (AMP-forming) (rxn00988_c0), EC 6.2.1.16
   ATP + CoA + Acetoacetate → PPi + AMP + H+ + Acetoacetyl-CoA  (cytosol)
   Genes: CPHA266_RS13405 and CPHA266_RS07830 and CPHA266_RS02845

trehalose degradation III
1. trehalose 6-phosphate:phosphate b-D-glucosyltransferase (rxn04020_c0), EC 2.4.1.216
   Phosphate + Trehalose 6-phosphate ⇌ D-glucose-6-phosphate + beta-D-Glucose 1-phosphate  (cytosol)
   Genes: CPHA266_RS08495

aerobic respiration I (cytochrome c)
1. dihydronicotinamide adenine dinucleotide-coenzyme Q reductase (rxn08975_c0), EC 1.6.5.2, 1.6.5.3, 1.6.5.9
   NADH + H+ + Ubiquinone-8 → NAD + Ubiquinol-8  (cytosol)
   Genes: CPHA266_RS03180 and CPHA266_RS05550
2. fumarate reductase complex (i.e. FRD, involved in anaerobic respiration, repressed in aerobic respiration) (rxn09272_c0), EC 1.3.5.1, 1.3.99.1
   Succinate + Ubiquinone-8 ⇌ Fumarate + Ubiquinol-8  (cytosol)
   Genes: (CPHA266_RS00925 and CPHA266_RS00540) or (CPHA266_RS00920 and CPHA266_RS00925 and CPHA266_RS00535 and CPHA266_RS00540)

Nitrogen metabolism
1. reduced ferredoxin:dinitrogen oxidoreductase (ATP-hydrolysing) (rxn06874_c0), EC 1.18.6.1
   16 H2O + 16 ATP + N2 + 8 Reducedferredoxin ⇌ 16 ADP + 16 Phosphate + 2 NH3 + 6 H+ + 8 Oxidizedferredoxin + H2  (cytosol)
   Genes: CPHA266_RS03855 or CPHA266_RS03850 or CPHA266_RS03870
2. carbonate hydro-lyase (carbon-dioxide-forming) (rxn00102_c0), EC 4.2.1.1
   H2O + CO2 → H+ + H2CO3  (cytosol)

Transport, extracellular
1. phosphate transport in/out via three Na+ symporter (rxn05313_c0), EC 2.A.58.-.-
   Phosphate [extracellular space] + 3 Na+ [extracellular space] ⇌ Phosphate [cytosol] + 3 Na+ [cytosol]
   Genes: CPHA266_RS05755
2. calcium transport in/out via proton antiporter (rxn05514_c0), EC 2.A.19.-.-
   Ca2+ [extracellular space] + H+ [cytosol] → Ca2+ [cytosol] + H+ [extracellular space]

long-chain fatty acid activation
1. acyl-coenzyme A ligase (rxn09449_c0), EC 6.2.1.3
   ATP + CoA + ocdca → PPi + AMP + H+ + strcoa  (cytosol)
   Genes: CPHA266_RS13405 and CPHA266_RS07830 and CPHA266_RS02845
2. acyl-coenzyme A ligase (rxn05736_c0), EC 6.2.1.3
   ATP + CoA + Myristic acid → PPi + AMP + H+ + Myristoyl-CoA  (cytosol)
   Genes: CPHA266_RS07830 and CPHA266_RS13405 and CPHA266_RS02845

Central Metabolism
1. 2-oxoglutarate synthase (rev) (rxn05939_c0), EC 1.2.7.3
   CO2 + H+ + Succinyl-CoA + Reducedferredoxin ⇌ CoA + 2-Oxoglutarate + Oxidizedferredoxin  (cytosol)
   Genes: CPHA266_RS01255 or CPHA266_RS01250

Carbon fixation pathways in prokaryotes
1. Succinate:(acceptor) oxidoreductase (rxn00288_c0), EC 1.3.99.1
   Fumarate + FADH2 → FAD + Succinate + H+  (cytosol)
   Genes: CPHA266_RS00925 and CPHA266_RS00540 and CPHA266_RS00535 and CPHA266_RS00920

Styrene degradation
1. AMID5 (rxn03839_c0), EC 3.5.1.4
   H2O + Acrylamide → NH3 + Acrylate  (cytosol)
   Genes: CPHA266_RS09865

Nucleotide Metabolism
1. adenylate kinase (Inorganic triphosphate) (rxn10052_c0)
   AMP + Triphosphate ⇌ ADP + PPi  (cytosol)
   Genes: CPHA266_RS07940

superpathway of histidine, purine, and pyrimidine biosynthesis
1. (S)-dihydroorotate:quinone oxidoreductase (rxn08335_c0), EC 1.3.3.1, 1.3.5.2
   S-Dihydroorotate + Ubiquinone-8 → Orotate + Ubiquinol-8  (cytosol)
   Genes: CPHA266_RS03080 and CPHA266_RS11915

Tryptophan metabolism
1. Indole-3-acetamide amidohydrolase (rxn02222_c0), EC 3.5.1.4
   H2O + Indole-3-acetamide → NH3 + Indoleacetate  (cytosol)
   Genes: CPHA266_RS09865

Respiration
1. Ferredoxin:NADP+ oxidoreductase (rxn05937_c0), EC 1.18.1.2
   NADP + H+ + Reducedferredoxin ⇌ NADPH + Oxidizedferredoxin  (cytosol)
   Genes: CPHA266_RS07540

sedoheptulose bisphosphate bypass
1. ATP:Sedoheptulose 7-phosphate 1-phosphotransferase (rxn01343_c0), EC 2.7.1.11
   ATP + Sedoheptulose7-phosphate ⇌ ADP + H+ + Sedoheptulose 1,7-bisphosphate  (cytosol)
   Genes: CPHA266_RS03060 and CPHA266_RS13455

superpathway of purine nucleotides de novo biosynthesis II
1. glycinamide ribonucleotide transformylase (rxn04783_c0), EC 2.1.2.-
   ATP + Formate + GAR → ADP + Phosphate + H+ + N-Formyl-GAR  (cytosol)
   Genes: CPHA266_RS09805

Benzoate degradation
1. 4-Carboxymethylbut-3-en-4-olide enol-lactonohydrolase (rxn02144_c0), EC 3.1.1.24
   H2O + 3-oxoadipate-enol-lactone → H+ + 3-Oxoadipate  (cytosol)
   Genes: CPHA266_RS11785

pentose phosphate pathway (oxidative branch) I
1. D-glucose-6-phosphate:NADP+ 1-oxidoreductase (rxn00604_c0), EC 1.1.1.363, 1.1.1.49
   NADP + D-glucose-6-phosphate ⇌ NADPH + H+ + 6-phospho-D-glucono-1-5-lactone  (cytosol)
   Genes: CPHA266_RS11200

Fatty acid activation
1. fatty-acid--CoA ligase (octadecenoate) (rxn09448_c0)
   ATP + CoA + octadecenoate → PPi + AMP + Octadecenoyl-CoA  (cytosol)
   Genes: CPHA266_RS07830 and CPHA266_RS13405 and CPHA266_RS02845

L-leucine degradation I
1. 4-methyl-2-oxopentanoate:NAD+ oxidoreductase (CoA-mehtylpropanoylating) (rxn01207_c0), EC 1.2.1.25
   NAD + CoA + 4MOP → NADH + CO2 + Isovaleryl-CoA  (cytosol)

L-isoleucine degradation I
1. (S)-3-methyl-2-oxopentanoate:NAD+ 2-oxidoreductase (CoA-methylbutanoylating) (rxn02269_c0), EC 1.2.1.-, 1.2.1.25
   NAD + CoA + 3MOP → NADH + CO2 + 2-Methylbutyryl-CoA  (cytosol)

trehalose biosynthesis I
1. UDPglucose:D-glucose-6-phosphate 1-alpha-D-glucosyltransferase (rxn00605_c0), EC 2.4.1.15
   UDP + Trehalose 6-phosphate → UDP-glucose + D-glucose-6-phosphate  (cytosol)

Fatty Acid Metabolism
1. Fatty acid oxidation (n-C16:1) (rxn10663_c0)
   7 H2O + ATP + 7 NAD + 8 CoA + 6 FAD + hexadecenoate → 7 NADH + PPi + AMP + 8 Acetyl-CoA + 2 H+ + 6 FADH2  (cytosol)
2. stearoyl-CoA desaturase (n-C18:0CoA -> n-C18:1CoA) (rxn09458_c0)
   2 H2O + NADP + Octadecenoyl-CoA → NADPH + O2 + 2 H+ + strcoa  (cytosol)

Teichoic acid biosynthesis
1. trans-hexaprenyltranstransferase (rxn03891_c0), EC 2.5.1.-, 2.5.1.30
   Isopentenyldiphosphate + all-trans-Hexaprenyl diphosphate → PPi + H+ + all-trans-Heptaprenyl diphosphate  (cytosol)

L-lysine biosynthesis I
1. L-Aspartate-4-semialdehyde hydro-lyase (adding pyruvate and cyclizing) (rxn01644_c0), EC 4.2.1.52
   Pyruvate + L-Aspartate4-semialdehyde → 2 H2O + H+ + Dihydrodipicolinate  (cytosol)

Valine, leucine, and isoleucine metabolism
1. 3-isopropylmalate dehydrogenase (rxn13022_c0)
   NAD + 2-Isopropylmalate → NADH + CO2 + 4MOP  (cytosol)

Threonine and Lysine Metabolism
1. diaminopimelate dehydrogenase (rxn10484_c0)
   NADPH + NH3 + 2 H+ + tetrahydrodipicolinate → NADP + meso-2,6-Diaminopimelate  (cytosol)